2014_08_27_model (marichards/methanococcus): Arginine and proline metabolism
Organism: an organism or community that the file does not name
12 reactions and 8 genes.
The model file names no subsystems; reactions are grouped by the subsystem or pathway that their identifiers have in BiGG, VMH, KEGG or MetaCyc, so a group may be only a fragment of its pathway.

- 2-Oxoglutarate + N-Acetylornithine ⇌ L-Glutamate + 2-Acetamido-5-oxopentanoate in the cytosol. N2-Acetyl-L-ornithine:2-oxoglutarate aminotransferase (EC 2.6.1.11), encoded by mmp1101.
- Acetyl-CoA + L-Glutamate → H + CoA + N-Acetyl-L-glutamate in the cytosol. Acetyl-CoA:L-glutamate N-acetyltransferase (EC 2.3.1.1), encoded by mmp0897.
- L-Glutamate + N-Acetylornithine ⇌ N-Acetyl-L-glutamate + Ornithine in the cytosol. N2-Acetyl-L-ornithine:L-glutamate N-acetyltransferase (EC 2.3.1.35), encoded by mmp0897.
- H + ATP + N-Acetyl-L-glutamate ⇌ ADP + n-acetylglutamyl-phosphate in the cytosol. ATP:N-acetyl-L-glutamate 5-phosphotransferase (EC 2.7.2.8), encoded by mmp0063.
- NADPH + n-acetylglutamyl-phosphate → NADP + Phosphate + 2-Acetamido-5-oxopentanoate in the cytosol. N-Acetyl-L-glutamate-5-semialdehyde:NADP+ 5-oxidoreductase (EC 1.2.1.38), encoded by mmp0116.
- Carbamoylphosphate + Ornithine → 2 H + Phosphate + Citrulline in the cytosol. Carbamoyl-phosphate:L-ornithine carbamoyltransferase (EC 2.1.3.3), encoded by mmp0553.
- H2O + N-Acetylornithine ⇌ Acetate + Ornithine in the cytosol. N2-Acetyl-L-ornithine amidohydrolase (EC 3.5.1.14, 3.5.1.16), encoded by mmp1398.
- H + Ornithine → CO2 + Putrescine in the cytosol. L-Ornithine carboxy-lyase (EC 4.1.1.17), no gene assigned.
- Ornithine → H + NH3 + L-Proline in the cytosol. L-Ornithine ammonia-lyase(cyclizing) (EC 4.3.1.12), no gene assigned.
- L-Glutamate5-semialdehyde → H + H2O + 1-Pyrroline-5-carboxylate in the cytosol. L-glutamate 5-semialdehyde dehydratase (spontaneous), no gene assigned.
- H + L-Arginine → CO2 + Agmatine in the cytosol. Arginine carboxy-lyase (EC 4.1.1.19), encoded by mmp1582.
- H2O + Agmatine → Putrescine + Urea in the cytosol. Agmatine amidinohydrolase (EC 3.5.3.11), encoded by mmp1585.

Genes: mmp1101, mmp0897, mmp0116, mmp0553, mmp1398, mmp0063, mmp1585, mmp1582